# Tyrosine metabolism - Lysobacter sp. FW306-1B-D06B
KEGG pathway lyf00350
Organism: Lysobacter sp. FW306-1B-D06B (Prokaryotes > Bacteria > other Gammaproteobacteria > Lysobacter)
Genes are placed on KEGG's reference pathway by orthology. The organism may not use every step.
Only part of this genome's gene assignments is listed here.
Class: Metabolism > Amino acid metabolism

Reactions:
L-Tyrosine <=> 3-(4-Hydroxyphenyl)pyruvate. L-Tyrosine + 2-Oxoglutarate <=> 3-(4-Hydroxyphenyl)pyruvate + L-Glutamate (R00734, EC 2.6.1.9). Catalysed by histidinol-phosphate aminotransferase: hisC (AAFF32_14495), hisC (AAFF32_15775).
4-Maleylacetoacetate <=> 4-Fumarylacetoacetate (R03181, EC 5.2.1.2). Catalysed by maleylacetoacetate isomerase: maiA (AAFF32_07225).
